AGORA2 Salmonella enterica subsp enterica serovar Typhimurium str STm8: Citric acid cycle
Organism: Salmonella enterica subsp enterica serovar Typhimurium str STm8
23 reactions and 39 genes.

1. aconitase (half-reaction A, Citrate hydro-lyase), EC 4.2.1.3
   Citrate <=> cis-Aconitate + H2O  (cytosol)
   Genes: B576_RS33560 or (B576_RS29440 and (B576_RS29440 or WP_000099475.1))

2. aconitase (half-reaction B, Isocitrate hydro-lyase), EC 4.2.1.3
   cis-Aconitate + H2O <=> Isocitrate  (cytosol)
   Genes: B576_RS33560 or (B576_RS29440 and (B576_RS29440 or WP_000099475.1))

3. isocitrate dehydrogenase NAD irreversible
   Isocitrate + NAD+ => 2-Oxoglutarate + CO2 + NADH  (cytosol)

4. 2-oxoglutarate dehydrogenase, EC 1.2.4.2
   2-Oxoglutarate + H+ + Thiamine diphosphate => 3-Carboxy-1-hydroxypropyl-ThPP + CO2  (cytosol)
   Genes: 1218148.3.182_13.peg or 1218148.3.797_11.peg or 1218148.3.798_12.peg

5. 3-Carboxy-1-hydroxypropyl-ThPP:lipoamide, EC 1.2.4.2
   3-Carboxy-1-hydroxypropyl-ThPP + lipoamide <=> S-Succinyldihydrolipoamide + Thiamine diphosphate  (cytosol)
   Genes: 1218148.3.182_13.peg or 1218148.3.797_11.peg or 1218148.3.798_12.peg

6. Isocitrate Dehydrogenase (NADP), EC 1.1.1.42
   Isocitrate + NADP+ => 2-Oxoglutarate + CO2 + NADPH  (cytosol)
   Genes: 1218148.3.1274_7.peg

7. Isocitrate lyase, EC 4.1.3.1
   Isocitrate => glyoxylate + Succinate  (cytosol)
   Genes: 1218148.3.4295_41.peg

8. succinate dehydrogenase
   FAD + Succinate => FADH2 + Fumarate  (cytosol)

9. fumarate reductase, EC 1.3.99.1
   Fumarate + Menaquinol 8 => Menaquinone 8 + Succinate  (cytosol)
   Genes: 1218148.3.4470_26.peg or 1218148.3.4471_24.peg or 1218148.3.795_22.peg

10. succinate dehydrogenase (irreversible) (menaquinone8)
   Menaquinone 8 + Succinate => Fumarate + Menaquinol 8  (cytosol)
   Genes: 1218148.3.792_29.peg or 1218148.3.793_33.peg

11. fumarate reductase, EC 1.3.99.1
   2-Demethylmenaquinol 8 + Fumarate => 2-Demethylmenaquinone 8 + Succinate  (cytosol)
   Genes: 1218148.3.4470_26.peg or 1218148.3.4471_24.peg or 1218148.3.795_22.peg

12. succinate dehydrogenase (irreversible), EC 1.3.5.2
   Ubiquinone-8 + Succinate => Fumarate + Ubiquinol-8  (cytosol)
   Genes: 1218148.3.792_29.peg or 1218148.3.793_33.peg

13. fumarate reductase, EC 1.3.99.1
   Fumarate + Ubiquinol-8 => Ubiquinone-8 + Succinate  (cytosol)

14. succinyl-CoA synthetase (ADP-forming), EC 6.2.1.5
   ATP + CoA + Succinate <=> ADP + phosphate + Succinyl-CoA  (cytosol)
   Genes: 1218148.3.799_21.peg or 1218148.3.800_20.peg

15. succinyl-CoA:enzyme N6-(dihydrolipoyl)lysine S-succinyltransferase, irreversible
   dihydrolipoamide + Succinyl-CoA => S-Succinyldihydrolipoamide + CoA  (cytosol)
   Genes: 1218148.3.182_13.peg or 1218148.3.797_11.peg or 1218148.3.798_12.peg

16. Fumarase, EC 4.2.1.2
   Fumarate + H2O <=> L-malate  (cytosol)
   Genes: 1218148.3.1511_34.peg or 1218148.3.1512_36.peg or 1218148.3.4425_35.peg or 1218148.3.4456_36.peg

17. Malate Dehydrogenase, EC 1.1.1.299, 1.1.1.37
   L-malate + NAD+ <=> H+ + NADH + Oxaloacetate  (cytosol)
   Genes: 1218148.3.3451_38.peg

18. ITP oxaloacetate carboxy lyase adding ITP phosphoenolpyruvate forming, irreversible
   ITP(3-) + Oxaloacetate => CO2 + IDP(3-) + Phosphoenolpyruvate  (cytosol)
   Genes: WP_001541625.1 or B576_RS37685

19. Oxaloacetate synthase, reversible, EC 2.3.3.1, 2.3.3.3, 4.1.3.7
   Citrate + CoA + H+ <=> Acetyl-CoA + H2O + Oxaloacetate  (cytosol)
   Genes: 1218148.3.791.peg

20. phosphoenolpyruvate carboxykinase, EC 4.1.1.49
   ATP + Oxaloacetate => ADP + CO2 + Phosphoenolpyruvate  (cytosol)
   Genes: B576_RS38780

21. malic enzyme (NAD), EC 1.1.1.38
   L-malate + NAD+ => CO2 + NADH + Pyruvate  (cytosol)
   Genes: B576_RS28735 or WP_000450511.1

22. Citrate Lyase, EC 4.1.3.6
   Citrate => Acetate + Oxaloacetate  (cytosol)
   Genes: (B576_RS33075 or B576_RS48195) or (B576_RS33080 or B576_RS48190) or (B576_RS33070 or B576_RS48200)

23. succinate dehyrdogenase, EC 1.3.99.1
   FADH2 + Ubiquinone-8 <=> FAD + Ubiquinol-8  (cytosol)
   Genes: ((B576_RS48750 or B576_RS35250) and (B576_RS48745 or B576_RS35255 or WP_000775561.1)) or B576_RS48735 or B576_RS48740